A KEGG organism pathway
Organism: Xanthomonas citri subsp. citri UI6 (Prokaryotes > Bacteria > other Gammaproteobacteria > Xanthomonas) (part 2 of 2)
Genes are placed on KEGG's reference pathway by orthology. The organism may not use every step.

## Reaction sequence 14 (genes listed for only part of it)
Step 2: Malonyl-[acp] methyl ester => 3-Ketoglutaryl-[acp] methyl ester. Malonyl-[acp] methyl ester + Malonyl-[acyl-carrier protein] <=> 3-Ketoglutaryl-[acp] methyl ester + CO2 + Acyl-carrier protein (R10115, EC 2.3.1.179, 2.3.1.41). Catalysed by 3-oxoacyl-[acyl-carrier-protein] synthase I: J158_03786, J158_04217; 3-oxoacyl-[acyl-carrier-protein] synthase II: J158_01260.
Step 3: 3-Ketoglutaryl-[acp] methyl ester => 3-Hydroxyglutaryl-[acp] methyl ester. 3-Ketoglutaryl-[acp] methyl ester + NADPH + H+ <=> 3-Hydroxyglutaryl-[acp] methyl ester + NADP+ (R10116, EC 1.1.1.100). Catalysed by 3-oxoacyl-[acyl-carrier protein] reductase: J158_00196, J158_00503, J158_01258, J158_04222.
Step 4: 3-Hydroxyglutaryl-[acp] methyl ester => Enoylglutaryl-[acp] methyl ester. 3-Hydroxyglutaryl-[acp] methyl ester <=> Enoylglutaryl-[acp] methyl ester + H2O (R10117, EC 4.2.1.59). Catalysed by 3-hydroxyacyl-[acyl-carrier-protein] dehydratase: J158_01552.
Step 5: Enoylglutaryl-[acp] methyl ester => Glutaryl-[acp] methyl ester. Reaction R10118. No gene is listed for this step.
Step 6: Glutaryl-[acp] methyl ester => 3-Ketopimeloyl-[acp] methyl ester. Glutaryl-[acp] methyl ester + Malonyl-[acyl-carrier protein] <=> 3-Ketopimeloyl-[acp] methyl ester + CO2 + Acyl-carrier protein (R10119, EC 2.3.1.179, 2.3.1.41). Catalysed by 3-oxoacyl-[acyl-carrier-protein] synthase I: J158_03786, J158_04217; 3-oxoacyl-[acyl-carrier-protein] synthase II: J158_01260.
Step 7: 3-Ketopimeloyl-[acp] methyl ester => 3-Hydroxypimeloyl-[acp] methyl ester. 3-Ketopimeloyl-[acp] methyl ester + NADPH + H+ <=> 3-Hydroxypimeloyl-[acp] methyl ester + NADP+ (R10120, EC 1.1.1.100). Catalysed by 3-oxoacyl-[acyl-carrier protein] reductase: J158_00196, J158_00503, J158_01258, J158_04222.
Step 8: 3-Hydroxypimeloyl-[acp] methyl ester => Enoylpimeloyl-[acp] methyl ester. 3-Hydroxypimeloyl-[acp] methyl ester <=> Enoylpimeloyl-[acp] methyl ester + H2O (R10121, EC 4.2.1.59). Catalysed by 3-hydroxyacyl-[acyl-carrier-protein] dehydratase: J158_01552.
Step 9: Enoylpimeloyl-[acp] methyl ester => Pimeloyl-[acyl-carrier protein] methyl ester. Reaction R10122. No gene is listed for this step.
Step 10: Pimeloyl-[acyl-carrier protein] methyl ester => Pimeloyl-[acyl-carrier protein]. Pimeloyl-[acyl-carrier protein] methyl ester + H2O <=> Pimeloyl-[acyl-carrier protein] + Methanol (R09725, EC 3.1.1.85). Catalysed by pimeloyl-[acyl-carrier protein] methyl ester esterase: J158_00504.

## Reaction sequence 15 (genes listed for only part of it)
Step 1: Chorismate <=> 4-Hydroxybenzoate. 4-Hydroxybenzoate + Pyruvate <=> Chorismate (R01302, EC 4.1.3.40). Catalysed by chorismate lyase / 3-hydroxybenzoate synthase: J158_04235.
Step 2: 4-Hydroxybenzoate + all-trans-Polyprenyl diphosphate => 4-Hydroxy-3-polyprenylbenzoate. all-trans-Polyprenyl diphosphate + 4-Hydroxybenzoate <=> 4-Hydroxy-3-polyprenylbenzoate + Diphosphate (R05000, EC 2.5.1.39). Catalysed by 4-hydroxybenzoate polyprenyltransferase: J158_00509.
Step 3: 4-Hydroxy-3-polyprenylbenzoate => 2-Polyprenylphenol. Reaction R04985. No gene is listed for this step.
Step 4: 2-Polyprenylphenol => 2-Polyprenyl-6-hydroxyphenol. Reaction R08768. No gene is listed for this step.
Step 5: 2-Polyprenyl-6-hydroxyphenol => 2-Polyprenyl-6-methoxyphenol. 2-Polyprenyl-6-hydroxyphenol + S-Adenosyl-L-methionine <=> 2-Polyprenyl-6-methoxyphenol + S-Adenosyl-L-homocysteine (R08769, EC 2.1.1.222). Catalysed by 2-polyprenyl-6-hydroxyphenyl methylase / 3-demethylubiquinone-9 3-methyltransferase: J158_02539.
Step 6: 2-Polyprenyl-6-methoxyphenol => 2-Methoxy-6-all-trans-polyprenyl-1,4-benzoquinol. 2-Polyprenyl-6-methoxyphenol + Oxygen <=> 2-Methoxy-6-all-trans-polyprenyl-1,4-benzoquinol + H2O (R12658, EC 1.14.13.-). Catalysed by 2-octaprenyl-6-methoxyphenol hydroxylase: J158_00996.
Step 7: 2-Methoxy-6-all-trans-polyprenyl-1,4-benzoquinol => 5-Methoxy-2-methyl-3-(all-trans-polyprenyl)benzene-1,4-diol. S-Adenosyl-L-methionine + 2-Methoxy-6-all-trans-polyprenyl-1,4-benzoquinol <=> S-Adenosyl-L-homocysteine + 5-Methoxy-2-methyl-3-(all-trans-polyprenyl)benzene-1,4-diol (R09737, EC 2.1.1.201). Catalysed by demethylmenaquinone methyltransferase / 2-methoxy-6-polyprenyl-1,4-benzoquinol methylase: J158_00761.
Step 8: 5-Methoxy-2-methyl-3-(all-trans-polyprenyl)benzene-1,4-diol => 3-Demethylubiquinol. 5-Methoxy-2-methyl-3-(all-trans-polyprenyl)benzene-1,4-diol + Reduced acceptor + Oxygen <=> 3-Demethylubiquinol + Acceptor + H2O (R12067, EC 1.14.99.60). Catalysed by 3-demethoxyubiquinol 3-hydroxylase: J158_00997; 3-demethoxyubiquinol 3-hydroxylase: J158_00606.
Step 9: 3-Demethylubiquinol => Ubiquinol. S-Adenosyl-L-methionine + 3-Demethylubiquinol <=> S-Adenosyl-L-homocysteine + Ubiquinol (R12657, EC 2.1.1.64). Catalysed by 2-polyprenyl-6-hydroxyphenyl methylase / 3-demethylubiquinone-9 3-methyltransferase: J158_02539.

## Reaction sequence 16 (genes listed for only part of it)
Step 1: L-Tryptophan => L-Formylkynurenine. L-Tryptophan + Oxygen <=> L-Formylkynurenine (R00678, EC 1.13.11.11). Catalysed by tryptophan 2,3-dioxygenase: J158_00569.
Step 2: L-Formylkynurenine => L-Kynurenine. Reaction R01959. No gene is listed for this step.
Step 3: L-Kynurenine => 3-Hydroxy-L-kynurenine. L-Kynurenine + Oxygen + NADPH + H+ <=> 3-Hydroxy-L-kynurenine + NADP+ + H2O (R01960, EC 1.14.13.9). Catalysed by kynurenine 3-monooxygenase: J158_01748.
Step 4: 3-Hydroxy-L-kynurenine => 3-Hydroxyanthranilate. 3-Hydroxy-L-kynurenine + H2O <=> 3-Hydroxyanthranilate + L-Alanine (R02668, EC 3.7.1.3). Catalysed by kynureninase: J158_01749.
Step 5: 3-Hydroxyanthranilate => 2-Amino-3-carboxymuconate semialdehyde. 3-Hydroxyanthranilate + Oxygen <=> 2-Amino-3-carboxymuconate semialdehyde (R02665, EC 1.13.11.6). Catalysed by 3-hydroxyanthranilate 3,4-dioxygenase: J158_01751.
Step 6: 2-Amino-3-carboxymuconate semialdehyde => Quinolinate. Quinolinate + H2O <=> 2-Amino-3-carboxymuconate semialdehyde (R04293). Non-enzymatic.
Step 7: Quinolinate => Nicotinate D-ribonucleotide. Nicotinate D-ribonucleotide + Diphosphate + CO2 <=> Quinolinate + 5-Phospho-alpha-D-ribose 1-diphosphate (R03348, EC 2.4.2.19). Catalysed by nicotinate-nucleotide pyrophosphorylase (carboxylating): J158_02848.
Step 8: Nicotinate D-ribonucleotide => Deamino-NAD+. ATP + Nicotinate D-ribonucleotide <=> Diphosphate + Deamino-NAD+ (R03005, EC 2.7.7.18). Catalysed by nicotinate-nucleotide adenylyltransferase: J158_02947.
Step 9: Deamino-NAD+ => NAD+. ATP + Deamino-NAD+ + L-Glutamine + H2O <=> AMP + Diphosphate + NAD+ + L-Glutamate (R00257, EC 6.3.5.1). Catalysed by NAD+ synthase (glutamine-hydrolysing): J158_03384.

## Reaction sequence 17
Step 1: L-Glutamine => Carbamoyl phosphate. 2 ATP + L-Glutamine + HCO3- + H2O <=> 2 ADP + Orthophosphate + L-Glutamate + Carbamoyl phosphate (R00575, EC 6.3.5.5). Catalysed by carbamoyl-phosphate synthase large subunit: J158_02007; carbamoyl-phosphate synthase small subunit: J158_02005.
Step 2: Carbamoyl phosphate => N-Carbamoyl-L-aspartate. Carbamoyl phosphate + L-Aspartate <=> Orthophosphate + N-Carbamoyl-L-aspartate (R01397, EC 2.1.3.2). Catalysed by aspartate carbamoyltransferase catalytic subunit: J158_03080.
Step 3: N-Carbamoyl-L-aspartate => (S)-Dihydroorotate. (S)-Dihydroorotate + H2O <=> N-Carbamoyl-L-aspartate (R01993, EC 3.5.2.3). Catalysed by dihydroorotase: J158_02522.
Step 4: (S)-Dihydroorotate => Orotate. (S)-Dihydroorotate + Quinone <=> Orotate + Hydroquinone (R01868, EC 1.3.5.2). Catalysed by dihydroorotate dehydrogenase: J158_01949.
Step 5: Orotate + 5-Phospho-alpha-D-ribose 1-diphosphate => Orotidine 5'-phosphate. Orotidine 5'-phosphate + Diphosphate <=> Orotate + 5-Phospho-alpha-D-ribose 1-diphosphate (R01870, EC 2.4.2.10). Catalysed by orotate phosphoribosyltransferase: J158_04058.
Step 6: Orotidine 5'-phosphate => UMP. Orotidine 5'-phosphate <=> UMP + CO2 (R00965, EC 4.1.1.23). Catalysed by orotidine-5'-phosphate decarboxylase: J158_04407.

## Reaction sequence 18 (genes listed for only part of it)
Step 1: Sulfur-carrier protein => Adenylyl-[sulfur-carrier protein]. Reaction R07459. No gene is listed for this step.
Step 2: Adenylyl-[sulfur-carrier protein] => Thiocarboxy-[sulfur-carrier protein]. Reaction R07461. No gene is listed for this step.
Step 3: New starting compound: L-Tyrosine => Iminoglycine. Reaction R10246. No gene is listed for this step.
Step 4: 1-Deoxy-D-xylulose 5-phosphate + Iminoglycine + Thiocarboxy-[sulfur-carrier protein] => 2-[(2R,5Z)-2-Carboxy-4-methylthiazol-5(2H)-ylidene]ethyl phosphate. 1-Deoxy-D-xylulose 5-phosphate + Iminoglycine + Thiocarboxy-[sulfur-carrier protein] <=> 2-[(2R,5Z)-2-Carboxy-4-methylthiazol-5(2H)-ylidene]ethyl phosphate + Sulfur-carrier protein + 2 H2O (R10247, EC 2.8.1.10). Catalysed by thiazole synthase: J158_03465.
Step 5: 2-[(2R,5Z)-2-Carboxy-4-methylthiazol-5(2H)-ylidene]ethyl phosphate => 2-(2-Carboxy-4-methylthiazol-5-yl)ethyl phosphate. Reaction R09977. No gene is listed for this step.
Step 6: New starting compound: Aminoimidazole ribotide => 4-Amino-2-methyl-5-(phosphooxymethyl)pyrimidine. Aminoimidazole ribotide + S-Adenosyl-L-methionine <=> 4-Amino-2-methyl-5-(phosphooxymethyl)pyrimidine + 5'-Deoxyadenosine + L-Methionine + Formate + CO (R03472, EC 4.1.99.17). Catalysed by phosphomethylpyrimidine synthase: J158_03609.
Step 7: 4-Amino-2-methyl-5-(phosphooxymethyl)pyrimidine => 4-Amino-5-hydroxymethyl-2-methylpyrimidine diphosphate. ATP + 4-Amino-2-methyl-5-(phosphooxymethyl)pyrimidine <=> ADP + 4-Amino-5-hydroxymethyl-2-methylpyrimidine diphosphate (R04509, EC 2.7.4.7). Catalysed by hydroxymethylpyrimidine/phosphomethylpyrimidine kinase: J158_01895.
Step 8: 4-Amino-5-hydroxymethyl-2-methylpyrimidine diphosphate + 2-(2-Carboxy-4-methylthiazol-5-yl)ethyl phosphate => Thiamin monophosphate. 4-Amino-5-hydroxymethyl-2-methylpyrimidine diphosphate + 2-(2-Carboxy-4-methylthiazol-5-yl)ethyl phosphate <=> Thiamin monophosphate + Diphosphate + CO2 (R10712, EC 2.5.1.3). Catalysed by thiamine-phosphate pyrophosphorylase: J158_03579.
Step 9: Thiamin monophosphate => Thiamin diphosphate. ATP + Thiamin monophosphate <=> ADP + Thiamin diphosphate (R00617, EC 2.7.4.16). Catalysed by thiamine-monophosphate kinase: J158_00873.

## Reaction sequence 19 (genes listed for only part of it)
Step 1: D-Erythrose 4-phosphate <=> 4-Phospho-D-erythronate. Reaction R01825. No gene is listed for this step.
Step 2: 4-Phospho-D-erythronate <=> 2-Oxo-3-hydroxy-4-phosphobutanoate. Reaction R04210. No gene is listed for this step.
Step 3: 2-Oxo-3-hydroxy-4-phosphobutanoate <=> O-Phospho-4-hydroxy-L-threonine. O-Phospho-4-hydroxy-L-threonine + 2-Oxoglutarate <=> 2-Oxo-3-hydroxy-4-phosphobutanoate + L-Glutamate (R05085, EC 2.6.1.52). Catalysed by phosphoserine aminotransferase: J158_01797.
Step 4: O-Phospho-4-hydroxy-L-threonine => 2-Amino-3-oxo-4-phosphonooxybutyrate. O-Phospho-4-hydroxy-L-threonine + NAD+ <=> 2-Amino-3-oxo-4-phosphonooxybutyrate + NADH + H+ (R05681, EC 1.1.1.262). Catalysed by 4-hydroxythreonine-4-phosphate dehydrogenase: J158_00988.
Step 5: 2-Amino-3-oxo-4-phosphonooxybutyrate => 3-Amino-2-oxopropyl phosphate. 2-Amino-3-oxo-4-phosphonooxybutyrate <=> 3-Amino-2-oxopropyl phosphate + CO2 (R07406, EC 1.1.1.262). Catalysed by 4-hydroxythreonine-4-phosphate dehydrogenase: J158_00988.
Step 6: 3-Amino-2-oxopropyl phosphate => Pyridoxine phosphate. 3-Amino-2-oxopropyl phosphate + 1-Deoxy-D-xylulose 5-phosphate <=> Pyridoxine phosphate + Orthophosphate + 2 H2O (R05838, EC 2.6.99.2). Catalysed by pyridoxine 5-phosphate synthase: J158_00123.
Step 7: Pyridoxine phosphate => Pyridoxal phosphate. Pyridoxine phosphate + Oxygen <=> Hydrogen peroxide + Pyridoxal phosphate (R00278, EC 1.4.3.5). Catalysed by pyridoxamine 5'-phosphate oxidase: J158_03174.

## Reaction sequence 20 (genes listed for only part of it)
Step 1: Tetrahydrofolate => 5,10-Methylenetetrahydrofolate. 5,10-Methylenetetrahydrofolate + Glycine + H2O <=> Tetrahydrofolate + L-Serine (R00945, EC 2.1.2.1). Catalysed by glycine hydroxymethyltransferase: J158_00863.
Step 2: 5,10-Methylenetetrahydrofolate <=> 5,10-Methenyltetrahydrofolate. 5,10-Methylenetetrahydrofolate + NADP+ <=> 5,10-Methenyltetrahydrofolate + NADPH (R01220, EC 1.5.1.5). Catalysed by methylenetetrahydrofolate dehydrogenase (NADP+) / methenyltetrahydrofolate cyclohydrolase: J158_02451.
Step 3: 5,10-Methenyltetrahydrofolate <=> 10-Formyltetrahydrofolate. 5,10-Methenyltetrahydrofolate + H2O <=> 10-Formyltetrahydrofolate + H+ (R01655, EC 3.5.4.9). Catalysed by methylenetetrahydrofolate dehydrogenase (NADP+) / methenyltetrahydrofolate cyclohydrolase: J158_02451.
Step 4: 10-Formyltetrahydrofolate => Tetrahydrofolate. Reaction R00943. No gene is listed for this step.

## Further reactions
  1,4-Dihydroxy-2-naphthoyl-CoA => 1,4-Dihydroxy-2-naphthoate. 1,4-Dihydroxy-2-naphthoyl-CoA + H2O <=> 1,4-Dihydroxy-2-naphthoate + CoA (R07262, EC 3.1.2.28). Catalysed by 1,4-dihydroxy-2-naphthoyl-CoA hydrolase: J158_00310.
  Demethylmenaquinol => Menaquinol. Demethylmenaquinol + S-Adenosyl-L-methionine <=> Menaquinol + S-Adenosyl-L-homocysteine (R09736, EC 2.1.1.163). Catalysed by demethylmenaquinone methyltransferase / 2-methoxy-6-polyprenyl-1,4-benzoquinol methylase: J158_00761.
  Coproporphyrin III => Fe-coproporphyrin III. Fe-coproporphyrin III + 2 H+ <=> Coproporphyrin III + Fe2+ (R11329, EC 4.99.1.9). Catalysed by protoporphyrin/coproporphyrin ferrochelatase: J158_04356.
  D-Glucose 1-phosphate => UDP-glucose. UTP + D-Glucose 1-phosphate <=> Diphosphate + UDP-glucose (R00289, EC 2.7.7.9). Catalysed by UTP--glucose-1-phosphate uridylyltransferase: J158_02454.
  UDP-glucose => UDP-glucuronate. UDP-glucose + H2O + 2 NAD+ <=> UDP-glucuronate + 2 NADH + 2 H+ (R00286, EC 1.1.1.22). Catalysed by UDPglucose 6-dehydrogenase: J158_01700, J158_03742.
  L-Gulonate => L-Gulono-1,4-lactone. L-Gulono-1,4-lactone + H2O <=> L-Gulonate (R02933, EC 3.1.1.17). Catalysed by gluconolactonase: J158_00667, J158_04382.
  Thiamin monophosphate => Thiamine. Thiamin monophosphate + H2O <=> Thiamine + Orthophosphate (R02135, EC 3.1.3.1). Catalysed by alkaline phosphatase: J158_02928.
  3-Aminopropanal => beta-Alanine. 3-Aminopropanal + NAD+ + H2O <=> beta-Alanine + NADH + H+ (R00904, EC 1.2.1.3). Catalysed by aldehyde dehydrogenase (NAD+): J158_01006, J158_04373.
  8-Amino-7-(carboxyamino)nonanoate => Dethiobiotin. 8-Amino-7-(carboxyamino)nonanoate + ATP <=> Dethiobiotin + ADP + Orthophosphate (R12934, EC 6.3.3.3). Catalysed by dethiobiotin synthetase: J158_03778.
  Phylloquinone => Phylloquinol. Phylloquinone + NADH + H+ <=> Phylloquinol + NAD+ (R03816, EC 1.6.5.2). Catalysed by NAD(P)H dehydrogenase (quinone): J158_00201, J158_02384; NAD(P)H dehydrogenase (quinone): J158_01059, J158_03869; NAD(P)H dehydrogenase (quinone): J158_00455.
  Heme => Heme O. Heme + H2O + trans,trans-Farnesyl diphosphate <=> Heme O + Diphosphate (R07411, EC 2.5.1.141). Catalysed by heme o synthase: J158_04033.
  Heme O => Heme A. Heme O + H2O + 2 Acceptor <=> Heme A + 2 Reduced acceptor (R07412, EC 1.17.99.9). Catalysed by heme a synthase: J158_04034.
  GTP => 7,8-Dihydroneopterin 3'-triphosphate. GTP + H2O <=> 7,8-Dihydroneopterin 3'-triphosphate + Formate (R00424, EC 3.5.4.16). Catalysed by GTP cyclohydrolase IA: J158_04436; GTP cyclohydrolase IB: J158_01924.
  7,8-Dihydroneopterin 3'-triphosphate => 6-Pyruvoyltetrahydropterin. 7,8-Dihydroneopterin 3'-triphosphate <=> 6-Pyruvoyltetrahydropterin + Triphosphate (R04286, EC 4.2.3.12). Catalysed by 6-pyruvoyltetrahydropterin/6-carboxytetrahydropterin synthase: J158_03776.
  4-Methyl-5-(2-phosphooxyethyl)thiazole + 4-Amino-5-hydroxymethyl-2-methylpyrimidine diphosphate => Thiamin monophosphate. 4-Amino-5-hydroxymethyl-2-methylpyrimidine diphosphate + 4-Methyl-5-(2-phosphooxyethyl)thiazole <=> Diphosphate + Thiamin monophosphate (R03223, EC 2.5.1.3). Catalysed by thiamine-phosphate pyrophosphorylase: J158_03579.
  Menaquinone => Menaquinol. Menaquinone + H+ + NADH <=> Menaquinol + NAD+ (R02964, EC 1.6.5.2). Catalysed by NAD(P)H dehydrogenase (quinone): J158_00201, J158_02384; NAD(P)H dehydrogenase (quinone): J158_01059, J158_03869; NAD(P)H dehydrogenase (quinone): J158_00455.
  NAD+ => NADP+. ATP + NAD+ <=> ADP + NADP+ (R00104, EC 2.7.1.23). Catalysed by NAD+ kinase: J158_01743.
  Dihydrofolate <=> Folate. Dihydrofolate + NAD+ <=> Folate + NADH + H+ (R02235, EC 1.5.1.3). Catalysed by dihydrofolate reductase: J158_00968.
  Folate => Tetrahydrofolate. Tetrahydrofolate + 2 NAD+ <=> Folate + 2 NADH + 2 H+ (R00937, EC 1.5.1.3). Catalysed by dihydrofolate reductase: J158_00968.
  Tetrahydrofolate <=> THF-L-glutamate. ATP + Tetrahydrofolate + L-Glutamate <=> ADP + Orthophosphate + THF-L-glutamate (R00942, EC 6.3.2.17). Catalysed by dihydrofolate synthase / folylpolyglutamate synthase: J158_01151.
  Folate => Tetrahydrofolate. Tetrahydrofolate + 2 NADP+ <=> Folate + 2 NADPH + 2 H+ (R00940, EC 1.5.1.3). Catalysed by dihydrofolate reductase: J158_00968.
  Dihydrofolate <=> Folate. Dihydrofolate + NADP+ <=> Folate + NADPH + H+ (R02236, EC 1.5.1.3). Catalysed by dihydrofolate reductase: J158_00968.
  UDP-glucuronate <=> UDP-D-galacturonate (R01385, EC 5.1.3.6). Catalysed by UDP-glucuronate 4-epimerase: J158_04063.
  4-Amino-5-hydroxymethyl-2-methylpyrimidine => 4-Amino-2-methyl-5-(phosphooxymethyl)pyrimidine. ATP + 4-Amino-5-hydroxymethyl-2-methylpyrimidine <=> ADP + 4-Amino-2-methyl-5-(phosphooxymethyl)pyrimidine (R03471, EC 2.7.1.49). Catalysed by hydroxymethylpyrimidine/phosphomethylpyrimidine kinase: J158_01895.
  Enzyme N6-(dihydrolipoyl)lysine <=> Enzyme N6-(lipoyl)lysine. Enzyme N6-(dihydrolipoyl)lysine + NAD+ <=> Enzyme N6-(lipoyl)lysine + NADH + H+ (R07618, EC 1.8.1.4). Catalysed by dihydrolipoyl dehydrogenase: J158_01681, J158_03820.
  Pyridoxal <=> Pyridoxal phosphate. ATP + Pyridoxal <=> ADP + Pyridoxal phosphate (R00174, EC 2.7.1.35). Catalysed by pyridoxine kinase: J158_01671.
  L-Methionine => S-Adenosyl-L-methionine. Orthophosphate + Diphosphate + S-Adenosyl-L-methionine <=> ATP + L-Methionine + H2O (R00177, EC 2.5.1.6). Catalysed by S-adenosylmethionine synthetase: J158_00936.
  Nicotinate => Nicotinate D-ribonucleotide. Nicotinate D-ribonucleotide + Diphosphate + ADP + Orthophosphate <=> Nicotinate + 5-Phospho-alpha-D-ribose 1-diphosphate + ATP + H2O + H+ (R01724, EC 6.3.4.21). Catalysed by nicotinate phosphoribosyltransferase: J158_03683.
  Cob(I)alamin => Cobamide coenzyme. ATP + Cob(I)alamin <=> Triphosphate + Cobamide coenzyme (R01492, EC 2.5.1.17). Catalysed by cob(I)alamin adenosyltransferase: J158_00994; cob(I)alamin adenosyltransferase: J158_03353.
  Biopterin => Tetrahydrobiopterin. Tetrahydrobiopterin + 2 NADP+ <=> Biopterin + 2 NADPH + 2 H+ (R01812, EC 1.5.1.33). Catalysed by pteridine reductase: J158_00805.
  Pyridoxine <=> Pyridoxine phosphate. ATP + Pyridoxine <=> ADP + Pyridoxine phosphate (R01909, EC 2.7.1.35). Catalysed by pyridoxine kinase: J158_01671.
  3-(4-Hydroxyphenyl)pyruvate => Homogentisate. 3-(4-Hydroxyphenyl)pyruvate + Oxygen <=> Homogentisate + CO2 (R02521, EC 1.13.11.27). Catalysed by 4-hydroxyphenylpyruvate dioxygenase: J158_00573.
  Biopterin => 7,8-Dihydrobiopterin. 7,8-Dihydrobiopterin + NADP+ <=> Biopterin + NADPH + H+ (R12644, EC 1.5.1.33). Catalysed by pteridine reductase: J158_00805.
  7,8-Dihydrobiopterin => Tetrahydrobiopterin. Tetrahydrobiopterin + NADP+ <=> 7,8-Dihydrobiopterin + NADPH + H+ (R11765, EC 1.5.1.3, 1.5.1.33). Catalysed by dihydrofolate reductase: J158_00968; pteridine reductase: J158_00805.
  THF-polyglutamate <=> THF-polyglutamate. ATP + THF-polyglutamate(n) + L-Glutamate <=> ADP + Orthophosphate + THF-polyglutamate(n+1) (R04241, EC 6.3.2.17). Catalysed by dihydrofolate synthase / folylpolyglutamate synthase: J158_01151.

This pathway is Biosynthesis of cofactors - Xanthomonas citri subsp. citri UI6.
KEGG pathway xcj01240

## Modules complete in this genome
  Riboflavin biosynthesis, plants and bacteria, GTP => riboflavin/FMN/FAD (M00125)
  Tetrahydrofolate biosynthesis, GTP => THF (M00126)
  Adenine ribonucleotide biosynthesis, IMP => ADP,ATP (M00049)
  Pyrimidine ribonucleotide biosynthesis, UMP => UDP/UTP,CDP/CTP (M00052)
  Glutathione biosynthesis, glutamate => glutathione (M00118)
  Pantothenate biosynthesis, valine/L-aspartate => pantothenate (M00119)
  Coenzyme A biosynthesis, pantothenate => CoA (M00120)
  Heme biosynthesis, plants and bacteria, glutamate => heme (M00121)
  Cobalamin biosynthesis, cobyrinate a,c-diamide => cobalamin (M00122)
  Biotin biosynthesis, pimeloyl-ACP/CoA => biotin (M00123)
  Siroheme biosynthesis, glutamyl-tRNA => siroheme (M00846)
  Lipoic acid biosynthesis, plants and bacteria, octanoyl-ACP => dihydrolipoyl-E2/H (M00881)
  Molybdenum cofactor biosynthesis, GTP => molybdenum cofactor (M00880)
